One subsystem of blankName (saracardoso/Metabolic_Models), a genome-scale metabolic model of Homo sapiens: 94 reactions and 109 genes.

- ATP + glycerol → ADP + H+ + sn-glycerol-3-phosphate in the mitochondria. MAR00448 (EC 2.7.1.30), encoded by GK5 or GK2 or GK or GK3. PMID 6316940. Closed in the default model.
- sn-glycerol-3-phosphate + acyl-CoA pool → CoA + 1-acylglycerol-3P pool in the mitochondria. MAR00579 (EC 2.3.1.15), encoded by GPAM or GPAT3 or GPAT4 or GPAT2. PMID 12573444, 17170135, 17389595.
- 1-acylglycerol-3P pool + acyl-CoA pool → CoA + phosphatidate-CL pool in the mitochondria. MAR00580 (EC 2.3.1.51), encoded by ABHD5 or AGPAT4 or MBOAT2 or AGPAT5 or AGPAT3 or AGPAT2 or MBOAT1 or LCLAT1 or AGPAT1. PMID 16620771.
- CTP + H+ + phosphatidate-CL pool → CDP-diacylglycerol-CL pool + PPi in the mitochondria. MAR00581 (EC 2.7.7.41), encoded by CDS2 or CDS1. PMID 1330695, 9115637.
- CDP-diacylglycerol-CL pool + sn-glycerol-3-phosphate → CMP + H+ + PGP-CL pool in the mitochondria. MAR00582 (EC 2.7.8.5), encoded by PGS1. PMID 10799718, 12531542, 566612.
- H2O + PGP-CL pool → PG-CL pool + Pi in the mitochondria. MAR00584 (EC 3.1.3.27), no gene assigned. PMID 10799718, 12531542, 566612. Closed in the default model.
- CDP-diacylglycerol-CL pool + PG-CL pool → CL pool + CMP + H+ in the mitochondria. MAR00586 (EC 2.7.8.-), encoded by CRLS1. PMID 10799718, 12531542, 1550861, 566612, 7833797.
- DHAP + H+ + NADH → NAD+ + sn-glycerol-3-phosphate in the peroxisome. MAR00481 (EC 1.1.1.8), encoded by GPD1L or GPD1. PMID 17045662, 7772607.
- 1-acylglycerol-3P pool + acyl-CoA pool → CoA + phosphatidate-LD-PC pool in the cytosol. MAR00589 (EC 2.3.1.51), encoded by ABHD5 or AGPAT4 or MBOAT2 or AGPAT5 or AGPAT3 or AGPAT2 or MBOAT1 or LCLAT1 or AGPAT1. PMID 16620771. Closed in the default model.
- H2O + phosphatidate-LD-PC pool → 1,2-diacylglycerol-LD-PC pool + Pi in the cytosol. MAR00597 (EC 3.1.3.4), encoded by PLPP1 or LPIN2 or PLPPR2 or PLPPR4 or PLPPR3 or LPIN3 or LPIN1 or PLPP2 or PLPP5 or PLPP3 or PLPP4. PMID 8403799, 9370313. Closed in the default model.
- 1,2-diacylglycerol-LD-PC pool + CDP-choline → CMP + H+ + PC-LD pool in the cytosol. MAR00625 (EC 2.7.8.2), encoded by CHPT1 or CEPT1. PMID 3029085, 6295501.
- PC-LD pool + serine → choline + PS-LD pool in the cytosol. MAR00623 (EC 2.7.8.29), encoded by PTDSS1. PMID 10718344, 10600531.
- ATP + choline → ADP + H+ + phosphocholine in the cytosol. MAR00636 (EC 2.7.1.32), encoded by CHKB or CHKA. PMID 11964179, 1618328, 199433, 9370318. Closed in the default model.
- CTP + H+ + phosphocholine → CDP-choline + PPi in the cytosol. MAR00638 (EC 2.7.7.15), encoded by PCYT1B or PCYT1A. PMID 10480912, 2557076, 8385107, 9593753.
- 1,2-diacylglycerol-bile-PC pool + CDP-choline → bile-PC pool + CMP + H+ in the cytosol. MAR00468 (EC 2.7.8.2), encoded by CHPT1 or CEPT1. PMID 3029085, 6295501.
- H2O + phosphocholine → choline + Pi in the cytosol. MAR08424 (EC 3.1.3.75), encoded by PHOSPHO1. Closed in the default model.
- acetyl-CoA + choline → acetylcholine + CoA in the cytosol. MAR00640 (EC 2.3.1.6), encoded by CHAT. Closed in the default model.
- acetylcholine + H2O → acetate + choline + H+ in the cytosol. MAR00641 (EC 3.1.1.7, 3.1.1.8), encoded by ACHE or BCHE. Closed in the default model.
- H+ + PS-LD pool → CO2 + PE-LD pool in the cytosol. MAR00627 (EC 4.1.1.65), encoded by PISD. Closed in the default model.
- PE-LD pool + serine → ethanolamine + PS-LD pool in the cytosol. MAR00622 (EC 2.7.8.29), encoded by PTDSS2. PMID 15052332. Closed in the default model.
- ethanolamine → acetaldehyde + H+ + NH3 in the cytosol. MAR00647 (EC 4.3.1.7), no gene assigned. Closed in the default model.
- ATP + ethanolamine → ADP + ethanolamine-phosphate + H+ in the cytosol. MAR00648 (EC 2.7.1.82), encoded by CHKB or CHKA or ETNK1 or ETNK2. PMID 216713, 9370318. Closed in the default model.
- ethanolamine-phosphate + H2O → ethanolamine + Pi in the cytosol. MAR00649 (EC 3.1.3.75), encoded by PHOSPHO1. PMID 14983068. Closed in the default model.
- CTP + ethanolamine-phosphate + H+ → CDP-ethanolamine + PPi in the cytosol. MAR00651 (EC 2.7.7.14), encoded by PCYT2. PMID 8385107.
- 1,2-diacylglycerol-LD-PE pool + CDP-ethanolamine → CMP + H+ + PE-LD pool in the cytosol. MAR00614 (EC 2.7.8.1), encoded by CEPT1 or SELENOI. PMID 17132865.
- H2O + PE-LD pool → ethanolamine + H+ + phosphatidate-LD-PE pool in the cytosol. MAR00642 (EC 3.1.4.4), encoded by PLD1 or PLD3 or PLD2 or PLD4. PMID 1869526. Closed in the default model.
- H2O + phosphatidate-LD-PE pool → 1,2-diacylglycerol-LD-PE pool + Pi in the cytosol. MAR00598 (EC 3.1.3.4), encoded by PLPP1 or LPIN2 or PLPPR2 or PLPPR4 or PLPPR3 or LPIN3 or LPIN1 or PLPP2 or PLPP5 or PLPP3 or PLPP4. PMID 8403799, 9370313.
- H2O + PE-LD pool → 1-acyl-PE pool + H+ + fatty acid pool in the cytosol. MAR00643 (EC 3.1.1.4), encoded by PLA2G10 or PLA2G3 or PLA2G4C or PLA2G4A or PLA2G2D or PLA2G12A or PLA2G5 or PLA2G12B or PLA2G2F or PLA2G4D or PLB1 or PLA2G4F or JMJD7-PLA2G4B or PLA2G1B or PLAAT3 or PLA2G6 or PLA2G2C or PLA2G4E or PLA2G2A or PLA2G2E or PLA2G4B.
- 1-acyl-PE pool + acyl-CoA pool → CoA + PE-LD pool in the cytosol. MAR00644 (EC 2.3.1.23), encoded by LPCAT2 or LPCAT3 or LPCAT1 or LPCAT4.
- PE-LD pool + SAM → H+ + PE-NME-LD pool + SAH in the cytosol. MAR00653 (EC 2.1.1.17), encoded by PEMT.
- PE-NME-LD pool + SAM → H+ + PPE-NME2-LD pool + SAH in the cytosol. MAR00654 (EC 2.1.1.17), encoded by PEMT. PMID 12431977.
- PPE-NME2-LD pool + SAM → H+ + PC-LD pool + SAH in the cytosol. MAR00657 (EC 2.1.1.17), encoded by PEMT. PMID 12431977.
- H2O + PC-LD pool → choline + H+ + phosphatidate-LD-PC pool in the cytosol. MAR00629 (EC 3.1.4.4), encoded by PLD1 or PLD3 or PLD2 or PLD4 or PLD6. PMID 10425394, 10818442, 1869526. Closed in the default model.
- H2O + PC-LD pool → 2-lysolecithin pool + H+ + fatty acid pool in the cytosol. MAR00630 (EC 3.1.1.4), encoded by PLA2G10 or PLA2G3 or PLA2G4C or PLA2G4A or PLA2G2D or PLA2G12A or PLA2G5 or PLA2G12B or PLA2G2F or PLA2G4D or PLB1 or PLA2G4F or JMJD7-PLA2G4B or PLA2G1B or PLAAT3 or PLA2G6 or PLA2G2C or PLA2G4E or PLA2G2A or PLA2G2E or PLA2G4B. PMID 11275266, 14744027, 7356635. Closed in the default model.
- 2-lysolecithin pool + acyl-CoA pool → CoA + PC-LD pool in the cytosol. MAR00632 (EC 2.3.1.23), encoded by LPCAT2 or LPCAT3 or LPCAT1 or LPCAT4.
- cholesterol + PC-LD pool → 2-lysolecithin pool + cholesterol-ester pool in the cytosol. MAR00634 (EC 2.3.1.43), encoded by LCAT. PMID 4335615, 4340992, 9829992.
- 2-lysolecithin pool + H2O → H+ + sn-glycerol-3-PC + fatty acid pool in the cytosol. MAR00633 (EC 3.1.1.5), encoded by LYPLA2 or PNPLA6 or PLA2G15 or LGALS13 or CLC or PLA2G4A or LYPLA1 or PNPLA7 or PNPLA8 or PLB1 or ASPG or CLCF1. Closed in the default model.
- H2O + sn-glycerol-3-PC → choline + H+ + sn-glycerol-3-phosphate in the cytosol. MAR00635 (EC 3.1.4.2), encoded by GPCPD1.
- sn-glycerol-3-phosphate [cytosol] + ubiquinone [mitochondria] → DHAP [cytosol] + ubiquinol [mitochondria]. MAR00483 (EC 1.1.5.3), encoded by GPD2. PMID 11955283, 2115809, 2923620, 3338458, 340460, 8401296, 8549872, 8579375, 9171333, 9244403, 9559543.
- DHAP + H+ + NADPH → NADP+ + sn-glycerol-3-phosphate in the cytosol. MAR00478 (EC 1.1.1.94), encoded by GPD1. PMID 16460752. Closed in the default model.
- FAD + sn-glycerol-3-phosphate → DHAP + FADH2 in the cytosol. MAR00482 (EC 1.1.5.3), encoded by GPD2.
- DHAP + H+ + NADH → NAD+ + sn-glycerol-3-phosphate in the cytosol. MAR00479 (EC 1.1.1.8), encoded by GPD1L or GPD1. PMID 17045662, 7772607. Closed in the default model.
- sn-glycerol-3-phosphate + CDP-diacylglycerol-CL pool → CMP + H+ + PGP-CL pool in the cytosol. Phosphatidyl-CMP: Glycerophosphate Phosphatidyltransferase (EC 2.7.8.11), encoded by PGS1. PMID 10799718. Closed in the default model.
- H2O + PGP-CL pool → Pi + PG-CL pool in the cytosol. Phosphatidylglycerol Phosphate Phosphatase (Homo Sapiens) (EC 3.1.3.27), encoded by PTPMT1. PMID 10799718.
- PG-CL pool + CDP-diacylglycerol-CL pool → CL pool + CMP + H+ in the cytosol. Cardiolipin Synthase (Homo Sapiens) (EC 2.3.1.21), encoded by CRLS1. PMID 10799718.
- H2O + sn-glycerol-3-PC → glycerol + H+ + phosphocholine in the cytosol. MAR09805 (EC 3.1.4.38), encoded by ENPP6. Closed in the default model.
- ATP + glycerol → ADP + H+ + sn-glycerol-3-phosphate in the cytosol. MAR00450 (EC 2.7.1.30), encoded by GK5 or GK2 or GK or GK3. PMID 15845384, 6316940. Closed in the default model.
- H2O + sn-glycerol-3-PC → choline + H+ + Glycerol 2-Phosphate in the cytosol. Glycerophosphocholine Phosphodiesterase (EC 3.1.4.2), encoded by GPCPD1. PMID 182119, 3829393.
- alkyl-glycerone-3-phosphate + 2 H+ + NADPH + fatty acid pool → 2-acyl-1-alkyl-sn-glycero-3-phosphate + H2O + NADP+ in the cytosol. MAR07597, no gene assigned.
- 1-acyl-PE pool + H2O → H+ + sn-glycerol-3-PE + fatty acid pool in the cytosol. MAR00645 (EC 3.1.1.5), encoded by LYPLA2 or PNPLA6 or PLA2G15 or LGALS13 or CLC or PLA2G4A or LYPLA1 or PNPLA7 or PNPLA8 or PLB1 or ASPG or CLCF1.
- H2O + sn-glycerol-3-PE → ethanolamine + H+ + sn-glycerol-3-phosphate in the cytosol. MAR00646 (EC 3.1.4.2), encoded by GPCPD1.
- 1,2-diacylglycerol-LD-PS pool + CDP-ethanolamine → CMP + H+ + PE-PS-LD pool in the cytosol. MAR00615 (EC 2.7.8.1), encoded by CEPT1 or SELENOI. PMID 17132865.
- CO2 + PE-PS-LD pool → H+ + PS-LD pool in the cytosol. MAR00616 (EC 4.1.1.65), encoded by PISD. PMID 15052332, 6859873, 9211308.
- H2O + PS-LD pool → H+ + phosphatidate-LD-PS pool + serine in the cytosol. MAR00660 (EC 3.1.4.4), encoded by PLD1 or PLD3 or PLD2 or PLD4. PMID 11182251. Closed in the default model.
- H2O + phosphatidate-LD-PS pool → 1,2-diacylglycerol-LD-PS pool + Pi in the cytosol. MAR00599 (EC 3.1.3.4), encoded by PLPP1 or LPIN2 or PLPPR2 or PLPPR4 or PLPPR3 or LPIN3 or LPIN1 or PLPP2 or PLPP5 or PLPP3 or PLPP4. PMID 8403799, 9370313.
- ethanolamine-phosphate + SAM → H+ + N-methylethanolamine-phosphate + SAH in the cytosol. MAR04627 (EC 2.1.1.103), encoded by CYP27A1. PMID 2403362. Closed in the default model.
- N-methylethanolamine-phosphate + SAM → 2 H+ + phosphodimethylethanolamine + SAH in the cytosol. MAR04838 (EC 2.1.1.103), encoded by CYP27A1. PMID 2403362. Closed in the default model.
- phosphodimethylethanolamine + SAM → phosphocholine + SAH in the cytosol. MAR04839 (EC 2.1.1.103), encoded by CYP27A1. PMID 2403362. Closed in the default model.
- 1-acylglycerol-3P pool + acyl-CoA pool → CoA + phosphatidate-LD-PE pool in the cytosol. MAR00590 (EC 2.3.1.51), encoded by ABHD5 or AGPAT4 or MBOAT2 or AGPAT5 or AGPAT3 or AGPAT2 or MBOAT1 or LCLAT1 or AGPAT1. PMID 16620771.
- 1-acylglycerol-3P pool + acyl-CoA pool → CoA + phosphatidate-LD-PS pool in the cytosol. MAR00591 (EC 2.3.1.51), encoded by ABHD5 or AGPAT4 or MBOAT2 or AGPAT5 or AGPAT3 or AGPAT2 or MBOAT1 or LCLAT1 or AGPAT1. PMID 16620771.
- 1-acylglycerol-3P pool + acyl-CoA pool → CoA + phosphatidate-LD-PI pool in the cytosol. MAR00592 (EC 2.3.1.51), encoded by ABHD5 or AGPAT4 or MBOAT2 or AGPAT5 or AGPAT3 or AGPAT2 or MBOAT1 or LCLAT1 or AGPAT1. PMID 16620771.
- H2O + phosphatidate-LD-PI pool → 1,2-diacylglycerol-LD-PI pool + Pi in the cytosol. MAR00600 (EC 3.1.3.4), encoded by PLPP1 or LPIN2 or PLPPR2 or PLPPR4 or PLPPR3 or LPIN3 or LPIN1 or PLPP2 or PLPP5 or PLPP3 or PLPP4. PMID 8403799, 9370313. Closed in the default model.
- CDP-diacylglycerol-LD-PI pool + PPi ⇌ CTP + H+ + phosphatidate-LD-PI pool in the cytosol. MAR00607 (EC 2.7.7.41), encoded by CDS2 or CDS1. PMID 1330695, 9370329.
- CTP + H+ + phosphatidate-LD-PI pool → CDP-diacylglycerol-LD-PI pool + PPi in the cytosol. Phosphatidate Cytidylyltransferase (EC 2.7.7.41), encoded by CDS2 or CDS1. Closed in the default model.
- CDP-diacylglycerol-LD-PI pool + inositol → CMP + H+ + PI pool in the cytosol. MAR00610 (EC 2.7.8.11), encoded by CDIPT. PMID 9370331.
- 1-acylglycerol-3P pool + acyl-CoA pool → CoA + phosphatidate-LD-SM pool in the cytosol. MAR00593 (EC 2.3.1.51), encoded by ABHD5 or AGPAT4 or MBOAT2 or AGPAT5 or AGPAT3 or AGPAT2 or MBOAT1 or LCLAT1 or AGPAT1. PMID 16620771. Closed in the default model.
- H2O + phosphatidate-LD-SM pool → 1,2-diacylglycerol-LD-SM pool + Pi in the cytosol. MAR00601 (EC 3.1.3.4), encoded by PLPP1 or LPIN2 or PLPPR2 or PLPPR4 or PLPPR3 or LPIN3 or LPIN1 or PLPP2 or PLPP5 or PLPP3 or PLPP4. PMID 8403799, 9370313. Closed in the default model.
- 1-acylglycerol-3P-bile-PC pool + acyl-CoA-bile-PC pool → CoA + phosphatidate-bile-PC pool in the cytosol. MAR00594 (EC 2.3.1.51), encoded by ABHD5 or AGPAT4 or MBOAT2 or AGPAT5 or AGPAT3 or AGPAT2 or MBOAT1 or LCLAT1 or AGPAT1. PMID 16620771.
- H2O + phosphatidate-bile-PC pool → 1,2-diacylglycerol-bile-PC pool + Pi in the cytosol. MAR00602 (EC 3.1.3.4), encoded by PLPP1 or LPIN2 or PLPPR2 or PLPPR4 or PLPPR3 or LPIN3 or LPIN1 or PLPP2 or PLPP5 or PLPP3 or PLPP4. PMID 15258914, 17463059.
- CDP-diacylglycerol-LD-PI pool + inositol → CMP + H+ + PI pool in the endoplasmic reticulum. MAR00613 (EC 2.7.8.11), encoded by CDIPT. PMID 9370331.
- NADP+ + 1-acylglycerol-3P pool ⇌ acylglycerone-phosphate + H+ + NADPH in the cytosol. MAR07591 (EC 1.1.1.2), encoded by AKR1A1. PMID 7669785.
- acylglycerone-phosphate + Hydroxy Alkyl Chain → alkyl-glycerone-3-phosphate + H+ + fatty acid pool in the peroxisome. MAR07594 (EC 2.5.1.26), encoded by AGPS.
- 2-acetyl-1-alkyl-sn-glycero-3-phosphocholine + H2O → 1-organyl-2-lyso-sn-glycero-3-phosphocholine + acetate + H+ in the extracellular. MAR07612 (EC 3.1.1.47), encoded by PLA2G7. Closed in the default model.
- ATP + glycerone → ADP + DHAP + H+ in the extracellular. MAR07755 (EC 2.7.1.29), encoded by TKFC.
- acetylcholine + CoA → acetyl-CoA + choline in the nucleus. MAR08362 (EC 2.3.1.6), encoded by CHAT. Closed in the default model.
- acetylcholine + H2O → acetate + choline + H+ in the extracellular. MAR08421 (EC 3.1.1.7, 3.1.1.8), encoded by ACHE or BCHE. Closed in the default model.
- 2-acetyl-1-alkyl-sn-glycero-3-phosphocholine + H2O → 1-alkyl-2-lysoglycerol-3-phosphocholine + acetate + H+ in the extracellular. MAR08519 (EC 3.1.1.47), encoded by PLA2G7.
- 1-radyl-2-acyl-sn-glycero-3-phosphocholine + H2O → 1-alkyl-2-lysoglycerol-3-phosphocholine + H+ + fatty acid pool in the cytosol. MAR08522, no gene assigned. Closed in the default model.
- 1-alkyl-2-lysoglycerol-3-phosphocholine + acetyl-CoA → 2-acetyl-1-alkyl-sn-glycero-3-phosphocholine + CoA in the cytosol. MAR08521, encoded by LPCAT2 or LPCAT1 or LPCAT4.
- 2-acetyl-1-alkyl-sn-glycero-3-phosphocholine + H2O → 1-organyl-2-lyso-sn-glycero-3-phosphocholine + acetate + H+ in the cytosol. MAR07611 (EC 3.1.1.47), encoded by PAFAH1B1 or PAFAH1B3 or PAFAH2 or ASPG or PAFAH1B2. Closed in the default model.
- 1-organyl-2-lyso-sn-glycero-3-phosphocholine + acetyl-CoA → 2-acetyl-1-alkyl-sn-glycero-3-phosphocholine + CoA in the cytosol. MAR07613 (EC 2.3.1.67), encoded by LPCAT2 or LPCAT1.
- 2-acetyl-1-alkyl-sn-glycero-3-phosphocholine + H2O → 1-alkyl-2-lysoglycerol-3-phosphocholine + acetate + H+ in the cytosol. MAR08518 (EC 3.1.1.47), encoded by PAFAH1B1 or PAFAH1B3 or PAFAH2 or ASPG or PAFAH1B2. Closed in the default model.
- 1-alkyl-2-lysoglycerol-3-phosphocholine + H2O → choline + H+ + 1-Alkyl-Sn-Glycerol 3-Phosphate in the cytosol. RE3378C (EC 1.14.14.1), no gene assigned. Closed in the default model.
- acetyl-CoA + 1-Alkyl-Sn-Glycerol 3-Phosphate ⇌ CoA + 1-Alkyl-2-Acetyl-Sn-Glycerol 3-Phosphate in the cytosol. RE3039C, no gene assigned.
- H2O + 1-Alkyl-2-Acetyl-Sn-Glycerol 3-Phosphate ⇌ 1-alkyl-2-acetyl-sn-glycerol + Pi in the cytosol. Alkylacetylglycerophosphatase (EC 3.1.3.59), no gene assigned. PMID 8786821.
- H2O + PC-LD pool → choline + H+ + phosphatidate-LD-PC pool in the Golgi apparatus. MAR08523 (EC 3.1.4.4), encoded by PLD1 or PLD3 or PLD2 or PLD4. Closed in the default model.
- CTP + H+ + phosphatidate-LD-PI pool → PPi + CDP-diacylglycerol-LD-PI pool in the mitochondria. Phosphatidate Cytidylyltransferase (EC 2.7.7.41), encoded by CDS2 or CDS1. Closed in the default model.
- 1,2-diacylglycerol-LD-TAG pool + ATP → ADP + H+ + phosphatidate-LD-TAG pool in the nucleus. Diacylglycerol Phosphate Kinase (Homo Sapiens) (EC 2.7.1.107), encoded by DGKZ or DGKI. Closed in the default model.
- PE-LD pool + 3 SAM → 3 H+ + PC-LD pool + 3 SAH in the endoplasmic reticulum. Phosphatidylethanolamine N-Methyltransferase (EC 2.1.1.17), encoded by PEMT. PMID 9989271.
- H2O + PC-LD pool → choline + H+ + phosphatidate-LD-PC pool in the endoplasmic reticulum. MAR08525 (EC 3.1.4.4), encoded by PLD1 or PLD3 or PLD2 or PLD4. Closed in the default model.
- H+ + PS-LD pool → CO2 + PE-LD pool in the mitochondria. Phosphatidylserine Decarboxylase (EC 4.1.1.65), encoded by PISD. PMID 15052331, 9370338. Closed in the default model.
- PE-LD pool + 3 SAM → 3 H+ + 3 SAH + PC-LD pool in the mitochondria. Phosphatidylethanolamine N-Methyltransferase (EC 2.1.1.17), encoded by PEMT. PMID 9989271.
- H2O + PC-LD pool → choline + H+ + phosphatidate-LD-PC pool in the mitochondria. Choline Phosphatase (EC 3.1.4.4), encoded by PLD1. PMID 11481335, 8530346. Closed in the default model.
- alkyl-glycerone-3-phosphate + H+ + NADPH → NADP+ + 1-Alkyl-Sn-Glycerol 3-Phosphate in the cytosol. Alcohol Dehydrogenase (NADP+) (EC 1.1.1.2), encoded by AKR1A1. PMID 3615425.

Subsystem: Glycerophospholipid metabolism